A KEGG organism pathway
Organism: Sphingobacterium sp. B29 (Prokaryotes > Bacteria > Bacteroidota > Sphingobacterium)
The steps and any description are KEGG's general ones. This genome's genes are matched to them by orthology.

[Reactions]
- 1-Hydroxymethylnaphthalene => 1-Naphthaldehyde. 1-Hydroxymethylnaphthalene + NAD+ <=> 1-Naphthaldehyde + NADH + H+ (R06917, EC 1.1.1.1). Catalysed by alcohol dehydrogenase, propanol-preferring: BV902_22040.
- (2-Naphthyl)methanol => 2-Naphthaldehyde. (2-Naphthyl)methanol + NAD+ <=> 2-Naphthaldehyde + NADH + H+ (R06927, EC 1.1.1.1). Catalysed by alcohol dehydrogenase, propanol-preferring: BV902_22040.

Name of this pathway: Naphthalene degradation - Sphingobacterium sp. B29
KEGG pathway sphn00626
Class: Metabolism > Xenobiotics biodegradation and metabolism
